A KEGG organism pathway
Organism: Aeromonas sp. ASNIH3 (Prokaryotes > Bacteria > other Gammaproteobacteria > Aeromonas)
Derived from the reference map by orthology, which does not show that the pathway is active here.

Interactions and regulation (reference wiring, genes placed by orthology):
- C2U39_12350 [MMAB]/C2U39_20830 [MMAB] activates Cob(II)alamin by binding.

Genes:
- C2U39_12350: ATP:cob(I)alamin adenosyltransferase [K00798; EC 2.5.1.17]
- C2U39_20830: ATP--cob(I)alamin adenosyltransferase [K00798; EC 2.5.1.17]
- C2U39_01350: methionine synthase [K00548; EC 2.1.1.13]

This pathway is Cobalamin transport and metabolism - Aeromonas sp. ASNIH3.
KEGG pathway aea04980
Class: Organismal Systems > Digestive system
